156976.3 (emmamglass/ProbioticsAndWomensHealth): D-Glutamine and D-glutamate metabolism
Organism: Corynebacterium riegelii
4 reactions and 7 genes.
The model file names no subsystems; reactions are grouped by the subsystem or pathway that their identifiers have in BiGG, VMH, KEGG or MetaCyc, so a group may be only a fragment of its pathway.
Identifiers like cgv:CGLAU_08385 are KEGG genes, often of other species, which seem to stand in for this genome's matching genes.

1. UDP-N-acetylmuramate:L-alanine ligase (ADP-forming), EC 6.3.2.8
   UDP-MurNAc + ATP + L-Alanine → UDP-N-acetylmuramoyl-L-alanine + ADP + Phosphate + H+  (cytosol)
   Genes: cgv:CGLAU_08385 or mcub:MCBB_0436 or ndk:I601_2734

2. UDP-N-acetylmuramoyl-L-alanine:D-glutamate ligase(ADP-forming), EC 6.3.2.9
   UDP-N-acetylmuramoyl-L-alanine + ATP + D-Glutamate → UDP-N-acetylmuramoyl-L-alanyl-D-glutamate + ADP + Phosphate + H+  (cytosol)
   Genes: cgv:CGLAU_08400

3. D-Glutamine amidohydrolase, EC 3.5.1.2, 3.5.1.35, 3.5.1.38
   D-Glutamine + H2O → D-Glutamate + NH3  (cytosol)
   Genes: cgv:CGLAU_00220 or cii:CIMIT_00340

4. Glutamate Racemase, EC 5.1.1.3
   L-Glutamate ⇌ D-Glutamate  (cytosol)
   Genes: cgv:CGLAU_10145